One subsystem of GCF_964242285.1 (pascalaldo/bigg_models_data), a genome-scale metabolic model of an organism or community that the file does not name: 7 reactions and 7 genes.
The model file names no subsystems; reactions are grouped by the subsystem or pathway that their identifiers have in BiGG, VMH, KEGG or MetaCyc, so a group may be only a fragment of its pathway.

reaction | equation | compartment | EC | gene rule | PMID
D alanyl aminopeptidase | D-Alanyl-D-alanine + H2O → 2 D-Alanine | extracellular space | 3.4.13.22 | CLOINNGCF_964242285_06690 | -
Imidazole glycerol 3 phosphate synthase | L-Glutamine + 5-[(5-phospho-1-deoxyribulos-1-ylamino)methylideneamino]-1-(5-phosphoribosyl)imidazole-4-carboxamide → 5-Amino-1-(5-Phospho-D-ribosyl)imidazole-4-carboxamide + D-erythro-1-(Imidazol-4-yl)glycerol 3-phosphate + L-Glutamate + H+ | cytosol | 2.4.2.-, 4.1.3.- | CLOINNGCF_964242285_07350 | -
Imidazoleglycerol phosphate dehydratase | D-erythro-1-(Imidazol-4-yl)glycerol 3-phosphate → H2O + 3-(Imidazol-4-yl)-2-oxopropyl phosphate | cytosol | 4.2.1.19 | CLOINNGCF_964242285_07365 | -
Histidinol phosphate transaminase | L-Glutamate + 3-(Imidazol-4-yl)-2-oxopropyl phosphate ⇌ 2-Oxoglutarate + L-Histidinol phosphate | cytosol | 2.6.1.9 | CLOINNGCF_964242285_07360 | -
Ornithine carbamoyltransferase | Carbamoyl phosphate + L Ornithine ⇌ L-Citrulline + H+ + Phosphate | cytosol | 2.1.3.3 | CLOINNGCF_964242285_19650 | -
L methionine S oxide reductase  trdrd | L Methionine S oxide + Reduced thioredoxin → H2O + L-Methionine + Oxidized thioredoxin | cytosol | 1.8.4.13, 1.8.4.14 | CLOINNGCF_964242285_05985 or CLOINNGCF_964242285_08590 | -
L methionine S oxide reductase  H2O2 | Hydrogen peroxide + L-Methionine → H2O + L Methionine S oxide | cytosol | - | CLOINNGCF_964242285_05985 | -

Genes: CLOINNGCF_964242285_06690, CLOINNGCF_964242285_07360, CLOINNGCF_964242285_07350, CLOINNGCF_964242285_07365, CLOINNGCF_964242285_05985, CLOINNGCF_964242285_08590, CLOINNGCF_964242285_19650

Subsystem: Amino acids and related molecules